Model Exported from COBRA Toolbox (emilpaulitz/PCM): MetaCyc:ornithine-citrulline shuttle
Organism: an organism or community that the file does not name
3 reactions and 8 genes.

1. Carbamoyl-phosphate:L-ornithine carbamoyltransferase, EC 2.1.3.3
   L-Ornithine + Carbamoyl phosphate <-> Orthophosphate + L-Citrulline  (chloroplast)

2. CBP synthase, EC 6.3.5.5
   H2O, water + 2 Adenosine 5-triphosphate + Glutamine + Bicarbonate -> 2 Adenosine 5-diphosphate + Orthophosphate + Glutamate + 2 H+, proton + Carbamoyl phosphate  (chloroplast)
   Genes: lcl_NC_039365.1_prot_XP_026409261.1_682 and At3g27740

3. Gln synthetase, EC 6.3.1.2
   Adenosine 5-triphosphate + Ammonia + Glutamate -> Adenosine 5-diphosphate + Orthophosphate + Glutamine + H+, proton  (chloroplast)
   Genes: LOC113317948 or LOC113350154 or lcl_NC_039361.1_prot_XP_026380602.1_1656 or lcl_NC_039362.1_prot_XP_026387337.1_2963 or lcl_NC_039364.1_prot_XP_026404365.1_5712 or lcl_NC_039365.1_prot_XP_026408149.1_4269

Genes: lcl_NC_039365.1_prot_XP_026409261.1_682, At3g27740, LOC113317948, LOC113350154, lcl_NC_039361.1_prot_XP_026380602.1_1656, lcl_NC_039362.1_prot_XP_026387337.1_2963, lcl_NC_039364.1_prot_XP_026404365.1_5712, lcl_NC_039365.1_prot_XP_026408149.1_4269